Tyrosine metabolism in Streptococcus agalactiae CCUG 29376
Subsystem of AGORA2 Streptococcus agalactiae CCUG 29376, a genome-scale metabolic model of Streptococcus agalactiae CCUG 29376, version 2.01. It holds 3 reactions and 9 genes.

1. 3, 4-Dihydroxyphenylethyleneglycol:NAD+ Oxidoreductase, EC 1.1.1.1
   3,4-Dihydroxymandelaldehyde + proton + Nicotinamide adenine dinucleotide - reduced ⇌ 3,4-Dihydroxyphenylethyleneglycol + Nicotinamide adenine dinucleotide  (cytosol)
   Genes: SAG0055_RS115150 or SAG0055_RS115145 or QOR44_RS07990 [WP_001200719.1]

2. ATP:[protein]-L-tyrosine O-phosphotransferase (receptor-type)
   ATP + proton + Protein tyrosine ⇌ Protein Tyrosine Phosphate + ADP  (cytosol)
   Genes: WP_017645162.1 or WP_001215135.1 or WP_000884290.1 or WP_000162286.1

3. Tyrosine Transaminase, EC 2.6.1.1, 2.6.1.5, 2.6.1.57, 2.6.1.9
   2-Oxoglutarate + L-tyrosine ⇌ 3-(4-hydroxyphenyl)pyruvate + L-glutamate  (cytosol)
   Genes: 1105255.3.1072_21.peg or 1105255.3.1490_18.peg